One subsystem of KBase model GCF_000179915.2, a genome-scale metabolic model of Terriglobus saanensis SP1PR4: 19 reactions and 20 genes.
The model file names no subsystems; reactions are grouped by the subsystem or pathway that their identifiers have in BiGG, VMH, KEGG or MetaCyc, so a group may be only a fragment of its pathway.

1. ATP:shikimate 3-phosphotransferase, EC 2.7.1.71
   ATP + Shikimate <=> ADP + H+ + 3-phosphoshikimate  (cytosol)
   Genes: ACIPR4_RS04530
   KEGG R02412

2. Phosphoenolpyruvate:3-phosphoshikimate 5-O-(1-carboxyvinyl)-transferase, EC 2.5.1.19
   Phosphoenolpyruvate + 3-phosphoshikimate <=> Phosphate + 5-O--1-Carboxyvinyl-3-phosphoshikimate  (cytosol)
   Genes: ACIPR4_RS09345
   KEGG R03460

3. 5-O-(1-Carboxyvinyl)-3-phosphoshikimate phosphate-lyase (chorismate-forming), EC 4.2.3.5
   5-O--1-Carboxyvinyl-3-phosphoshikimate => Phosphate + Chorismate  (cytosol)
   Genes: ACIPR4_RS02985
   KEGG R01714

4. Chorismate pyruvate-lyase (amino-accepting), EC 4.1.3.27
   L-Glutamine + Chorismate => Pyruvate + L-Glutamate + H+ + Anthranilate  (cytosol)
   Genes: ACIPR4_RS12905 and ACIPR4_RS06235
   KEGG R00986

5. N-(5-Phospho-D-ribosyl)anthranilate:pyrophosphate phosphoribosyl-transferase, EC 2.4.2.18
   Anthranilate + PRPP => PPi + H+ + N-5-phosphoribosyl-anthranilate  (cytosol)
   Genes: ACIPR4_RS15630
   KEGG R01073

6. N-(5-Phospho-beta-D-ribosyl)anthranilate ketol-isomerase, EC 5.3.1.24
   N-5-phosphoribosyl-anthranilate <=> 1-(2-carboxyphenylamino)-1-deoxyribulose 5-phosphate  (cytosol)
   Genes: ACIPR4_RS19315
   KEGG R03509

7. 1-(2-Carboxyphenylamino)-1-deoxy-D-ribulose-5-phosphate carboxy-lyase(cyclizing), EC 4.1.1.48
   H+ + 1-(2-carboxyphenylamino)-1-deoxyribulose 5-phosphate => H2O + CO2 + Indoleglycerol phosphate  (cytosol)
   Genes: ACIPR4_RS19320
   KEGG R03508

8. (1S,2R)-1-C-(indol-3-yl)glycerol 3-phosphate D-glyceraldehyde-3-phosphate-lyase, EC 4.1.2.8, 4.2.1.20
   Indoleglycerol phosphate <=> Glyceraldehyde3-phosphate + indol  (cytosol)
   Genes: ACIPR4_RS19265 and ACIPR4_RS19270
   KEGG R02340

9. L-serine hydro-lyase (adding indole; L-tryptophan-forming), EC 4.2.1.122, 4.2.1.20
   L-Serine + indol => H2O + L-Tryptophan  (cytosol)
   Genes: ACIPR4_RS19265 and ACIPR4_RS19270
   KEGG R00674

10. chorismate pyruvate-lyase (amino-accepting; anthranilate-forming), EC 4.1.3.27
   NH3 + Chorismate => H2O + Pyruvate + H+ + Anthranilate  (cytosol)
   Genes: ACIPR4_RS12905 and ACIPR4_RS06235
   KEGG R00985

11. Chorismate pyruvatemutase, EC 5.4.99.5
   Chorismate => Prephenate  (cytosol)
   KEGG R01715

12. Prephenate:NAD+ oxidoreductase(decarboxylating), EC 1.3.1.12
   NAD + Prephenate => NADH + CO2 + p-hydroxyphenylpyruvate  (cytosol)
   Genes: ACIPR4_RS19245
   KEGG R01728

13. Prephenate:NADP+ oxidoreductase(decarboxylating), EC 1.3.1.13
   NADP + Prephenate => NADPH + CO2 + p-hydroxyphenylpyruvate  (cytosol)
   Genes: ACIPR4_RS19245
   KEGG R01730

14. prephenate hydro-lyase (decarboxylating; phenylpyruvate-forming), EC 4.2.1.51, 4.2.1.91
   H+ + Prephenate => H2O + CO2 + Phenylpyruvate  (cytosol)
   Genes: ACIPR4_RS05835
   KEGG R01373

15. L-arogenate:2-oxoglutarate aminotransferase, EC 2.6.1.57, 2.6.1.78
   Oxaloacetate + Pretyrosine <=> L-Aspartate + Prephenate  (cytosol)
   Genes: ACIPR4_RS02330 and ACIPR4_RS10595
   KEGG R01731

16. Shikimate:NADP+ 3-oxidoreductase, EC 1.1.1.25, 1.1.1.282
   NADP + Shikimate <=> NADPH + H+ + 3-Dehydroshikimate  (cytosol)
   Genes: ACIPR4_RS04480
   KEGG R02413

17. Phosphoenolpyruvate:D-erythrose-4-phosphate C-(1-carboxyvinyl)transferase (phosphate hydrolysing, 2-carboxy-2-oxoethyl-forming), EC 2.5.1.54, 4.1.2.15
   H2O + Phosphoenolpyruvate + D-Erythrose4-phosphate => Phosphate + DAHP  (cytosol)
   Genes: ACIPR4_RS19255 and ACIPR4_RS00170
   KEGG R01826

18. 2-Dehydro-3-deoxy-D-arabino-heptonate 7-phosphate phosphate-lyase (cyclyzing), EC 4.2.3.4
   DAHP => Phosphate + 5-Dehydroquinate  (cytosol)
   Genes: ACIPR4_RS07380 and ACIPR4_RS03020 and ACIPR4_RS21525
   KEGG R03083

19. 3-Dehydroquinate hydro-lyase, EC 4.2.1.10
   5-Dehydroquinate => H2O + 3-Dehydroshikimate  (cytosol)
   Genes: ACIPR4_RS04480
   KEGG R03084

Subsystem: Phenylalanine, tyrosine and tryptophan biosynthesis